One subsystem of KBase model GCF_000015565.1, a genome-scale metabolic model of Verminephrobacter eiseniae EF01-2: 13 reactions and 13 genes.
The model file names no subsystems; reactions are grouped by the subsystem or pathway that their identifiers have in BiGG, VMH, KEGG or MetaCyc, so a group may be only a fragment of its pathway.

reaction | equation | compartment | EC | gene rule | PMID
Nicotinamide ribonucleotide phosphohydrolase | H2O + Nicotinamide ribonucleotide => Phosphate + N-Ribosylnicotinamide | cytosol | 3.1.3.5 | VEIS_RS07940 | -
Nicotinamide amidohydrolase | H2O + Nicotinamide => NH3 + Niacin | cytosol | 3.5.1.19, 3.5.1.4 | pncA | -
Nicotinate D-ribonucleotide:diphosphate phosphoribosyltransferase | PPi + Nicotinate ribonucleotide <=> PRPP + Niacin | cytosol | 2.4.2.11 | pncB | -
Nicotinate-nucleotide:pyrophosphate phosphoribosyltransferase (carboxylating) | H+ + PRPP + Quinolinate => CO2 + PPi + Nicotinate ribonucleotide | cytosol | 2.4.2.19 | nadC | -
Nicotinate D-ribonucleotide phosphohydrolase | H2O + Nicotinate ribonucleotide => Phosphate + Nicotinate D-ribonucleoside | cytosol | 3.1.3.5 | VEIS_RS07940 | -
ATP:nicotinamide-nucleotide adenylyltransferase | ATP + Nicotinate ribonucleotide => PPi + Deamido-NAD | cytosol | 2.7.7.1, 2.7.7.18 | - | -
Deamido-NAD+:L-glutamine amido-ligase (AMP-forming) | H2O + ATP + L-Glutamine + Deamido-NAD => NAD + PPi + AMP + L-Glutamate + 2 H+ | cytosol | 6.3.5.1 | VEIS_RS08460 and VEIS_RS10970 | -
deamido-NAD+:ammonia ligase (AMP-forming) | ATP + NH3 + Deamido-NAD => NAD + PPi + AMP + 2 H+ | cytosol | 6.3.1.5, 6.3.5.1 | VEIS_RS08460 | -
ATP:nicotinamide-nucleotide adenylyltransferase | ATP + Nicotinamide ribonucleotide <=> NAD + PPi | cytosol | 2.7.7.1, 2.7.7.18 | VEIS_RS23485 | -
NADPH:NAD+ oxidoreductase (B-specific) | NAD + NADPH <=> NADH + NADP | cytosol | 1.6.1.1, 1.6.1.2, 1.6.1.3 | (VEIS_RS22995 and VEIS_RS23000) or VEIS_RS23005 | -
ATP:NAD+ 2'-phosphotransferase | ATP + NAD <=> NADP + ADP + H+ | cytosol | 2.7.1.23 | VEIS_RS05180 | -
L-aspartate:oxygen oxidoreductase | O2 + L-Aspartate => H2O2 + H+ + Iminoaspartate | cytosol | 1.4.3.16 | nadB | -
glycerone phosphate:iminosuccinate alkyltransferase (cyclizing) | Glycerone-phosphate + Iminoaspartate => 2 H2O + Phosphate + Quinolinate | cytosol | 2.5.1.72 | nadA | -

Genes: nadA, VEIS_RS07940, VEIS_RS08460, VEIS_RS10970, nadC, pncA, VEIS_RS23485, VEIS_RS22995, VEIS_RS23000, VEIS_RS23005, pncB, VEIS_RS05180, nadB

Subsystem: Nicotinate and nicotinamide metabolism